Ubiquinone and other terpenoid-quinone biosynthesis in Erysipelotrichaceae nov ERR2230080
Subsystem of AGORA2 Erysipelotrichaceae nov ERR2230080, a genome-scale metabolic model of Erysipelotrichaceae nov ERR2230080, version 2.01. It holds 11 reactions and 1 gene.

- 2-Octaprenyl-6-methoxyphenol + 2 ATP + 3 Water + Nicotinamide adenine dinucleotide => 2-Octaprenyl-6-methoxy-1,4-benzoquinol + 2 ADP + 3 proton + Nicotinamide adenine dinucleotide - reduced + 2 hydrogenphosphate in the cytosol. 2-octaprenyl-6-methoxyphenol hydroxylase (anaerobic) (EC 1.14.13.-), no gene assigned.
- 2-Octaprenyl-6-methoxy-1,4-benzoquinol + S-Adenosyl-L-methionine => 2-Octaprenyl-3-methyl-6-methoxy- 1,4-benzoquinol + S-Adenosyl-L-homocysteine + proton in the cytosol. 2-Octaprenyl-6-methoxy-benzoquinol methylase (EC 2.1.1.201), no gene assigned.
- 2-Octaprenyl-3-methyl-6-methoxy- 1,4-benzoquinol + 2 ATP + 3 Water + Nicotinamide adenine dinucleotide => 2-Octaprenyl-3-methyl-5-hydroxy-6-methoxy-1,4-benzoquinol + 2 ADP + 3 proton + Nicotinamide adenine dinucleotide - reduced + 2 hydrogenphosphate in the cytosol. 2-Octaprenyl-3-methyl-6-methoxy-1,4-benzoquinol hydroxylase (anaerobic) (EC 1.14.13.-), no gene assigned.
- 2-Octaprenyl-3-methyl-5-hydroxy-6-methoxy-1,4-benzoquinol + S-Adenosyl-L-methionine => S-Adenosyl-L-homocysteine + proton + Ubiquinol-8 in the cytosol. 3-Dimethylubiquinonol 3-methyltransferase (EC 2.1.1.64), no gene assigned.
- S-Adenosyl-L-homocysteine + proton + Menaquinone 7 => 2-Demethylmenaquinone 7 + S-Adenosyl-L-methionine in the cytosol. S-adenosylmethione:2-demthylmenaquinone methyltransferase (menaquinone 7), reversed (EC 2.1.1.163), no gene assigned.
- 2-Demethylmenaquinone 7 + Carbon dioxide + Nicotinamide adenine dinucleotide - reduced + Diphosphate => 1,4-Dihydroxy-2-naphthoate + all-trans-Heptaprenyl diphosphate + Nicotinamide adenine dinucleotide in the cytosol. 1,4-dihydroxy-2-naphthoate polyprenyltransferase (EC 2.5.1.74), no gene assigned.
- 1,4-Dihydroxy-2-naphthoate + proton + all-trans-Octaprenyl diphosphate => 2-Demethylmenaquinol 8 + Carbon dioxide + Diphosphate in the cytosol. 1,4-dihydroxy-2-naphthoate octaprenyltransferase (EC 2.5.1.74), no gene assigned.
- 2-Demethylmenaquinol 8 + S-Adenosyl-L-methionine => S-Adenosyl-L-homocysteine + proton + Menaquinol 8 in the cytosol. S-adenosylmethione:2-demthylmenaquinole methyltransferase (menaquinone 8) (EC 2.1.1.163), no gene assigned.
- S-Adenosyl-L-methionine + Demethylphylloquinone <=> S-Adenosyl-L-homocysteine + proton + phylloquinone in the cytosol. 2-heptaprenyl-1,4-naphthoquinone methyltransferase (EC 2.1.1.163) (EC 2.1.1.-), encoded by ERR2230080.contigs.RAST.CDS.2436.
- 2-Demethylmenaquinone 8 + S-Adenosyl-L-methionine => S-Adenosyl-L-homocysteine + proton + Menaquinone 8 in the cytosol. S-adenosylmethione:2-demthylmenaquinone methyltransferase (menaquinone 8), encoded by ERR2230080.contigs.RAST.CDS.2436.
- 2-Octaprenylphenol + 2 ATP + 3 Water + Nicotinamide adenine dinucleotide => 2-Octaprenyl-6-hydroxyphenol + 2 ADP + 3 proton + Nicotinamide adenine dinucleotide - reduced + 2 hydrogenphosphate in the cytosol. 2-Octaprenylphenol hydroxylase (anaerobic), no gene assigned.